Organism: Escherichia coli
Category: Metabolic

Description
Phospholipids are membrane components in E. coli. The major phospholipids of E. coli are phosphatidylethanolamine, phosphatidylglycerol and cardiolipin. All phospholipids contain sn-glycerol-3-phosphate esterified with fatty acids at the sn-1 and sn-2 positions. The reaction starts from a glycerone phosphate (dihydroxyacetone phosphate) produced in glycolysis. The glycerone phosphate is transformed to a sn-glycerol 3-phosphate (glycerol 3 phosphate) by NADPH driven glycerol-3-phosphate dehydrogenase. Sn-glycerol 3-phosphate is transformed to a 1-acyl-sn-glycerol 3-phosphate(1-oleyl-2-lyso-phosphatidate , 1-palmitoylglycerol 3-phosphate , 1-stearoyl-sn-glycerol 3-phosphate). This can be achieve by a sn-glycerol-3-phosphate 1-0-acyltransferase that interacts either with a long-chain acyl-CoA or with an acyl-[acp]. The 1-acyl-sn-glycerol 3-phosphate is transformed into a 1,2-diacyl-sn-glycerol 3-phosphate through a 1-acylglycerol-3-phosphate O-acyltransferase. This compound is then converted into a CPD-diacylglycerol through a CTP (phosphatidate cytididyltransferase. CPD-diacylglycerol can be transformed either to a L-1-phosphatidylserine or a L-1-phosphatidylglycerol-phosphate through a phosphatidylserine synthase or a phosphatidylglycerophosphate synthase respectively. The L-1-phosphatidylserine transforms into L-1-phosphatidylethanolamine through a phosphatidylserine decarboxylase, o the other hand L-1-phosphatidylglycerol-phosphate gets transformed into a L-1-phosphatidyl-glycerol through a phosphatidylglycerophosphatase. These 2 products combines produce a cardiolipin and a ethanolamine. The L-1 phosphatidyl-glycerol can also interact with cardiolipin synthase resulting in a glycerol and a cardiolipin.

References
PMID 26443744

Pathway: Phospholipid Biosynthesis CL(15:0/15:1(9Z)/15:1(11Z)/27:1(11Z)) (PW760861)